One subsystem of AGORA2 Shigella flexneri K 227, a genome-scale metabolic model of Shigella flexneri K 227, version 2.01: 24 reactions and 24 genes.

1. 4-amino-4-deoxychorismate synthase, EC 2.6.1.85
   chorismate + L-glutamine => 4-amino-4-deoxychorismate + L-glutamate  (cytosol)
   Genes: 766147.3.1716_22.peg or 766147.3.4828_21.peg

2. 4-aminobenzoate synthase, EC 4.1.3.38
   4-amino-4-deoxychorismate => 4-Aminobenzoate + H+ + Pyruvate  (cytosol)
   Genes: 766147.3.1235.peg

3. dihydropteroate synthase, EC 2.5.1.15
   2-Amino-4-hydroxy-6-hydroxymethyl-7,8-dihydropteridine + 4-Aminobenzoate => Dihydropteroate + H2O  (cytosol)
   Genes: SFK227_RS18320

4. dihydrofolate synthase, EC 6.3.2.12
   ATP + Dihydropteroate + L-glutamate => ADP + 7,8-Dihydrofolate + H+ + phosphate  (cytosol)
   Genes: 766147.3.2903_11_19.peg

5. dihydrofolate reductase, EC 1.5.1.3
   7,8-Dihydrofolate + NADP+ <=> Folate + NADPH  (cytosol)
   Genes: SFK227_RS09495 or (SFK227_RS26180 or SFK227_RS00200 or SFK227_RS00205)

6. Dihydrofolate Reductase, EC 1.5.1.3
   7,8-Dihydrofolate + H+ + NADPH <=> NADP+ + 5,6,7,8-Tetrahydrofolate  (cytosol)
   Genes: 766147.3.41_12.peg or 766147.3.42_12.peg or 766147.3.5335_12.peg

7. TetrahydrofolateL-glutamate gamma-ligase (ADP-forming), EC 6.3.2.17
   ATP + L-glutamate + 5,6,7,8-Tetrahydrofolate => ADP + H+ + phosphate + Tetrahydrofolyl-[Glu](2)  (cytosol)
   Genes: 766147.3.2903_11_19.peg

8. dihydropteroate synthase, EC 2.5.1.15
   2-Amino-4-hydroxy-6-hydroxymethyl-7,8-dihydropteridine diphosphate + 4-Aminobenzoate => Dihydropteroate + Diphosphate  (cytosol)
   Genes: 766147.3.3779.peg

9. Folylpolyglutamate Synthetase (10Fthf), EC 6.3.2.17
   10-Formyltetrahydrofolate + ATP + 4 L-glutamate => 10-formyltetrahydrofolate-[Glu](5) + ADP + 3 H2O + H+ + phosphate  (cytosol)
   Genes: SFK227_RS14095 and SFK227_RS14095

10. alkaline phosphatase (Dihydroneopterin), EC 3.1.3.1
   7,8-dihydroneopterin 3-triphosphate(4-) + 3 H2O => Dihydroneopterin + 2 H+ + 3 phosphate  (cytosol)
   Genes: SFK227_RS01410

11. dihydroneopterin aldolase, EC 4.1.2.25
   Dihydroneopterin => 2-Amino-4-hydroxy-6-hydroxymethyl-7,8-dihydropteridine + glycolaldehyde  (cytosol)
   Genes: 766147.3.3535_7.peg

12. 2-amino-4-hydroxy-6-hydroxymethyldihydropteridine diphosphokinase, EC 2.7.6.3
   2-Amino-4-hydroxy-6-hydroxymethyl-7,8-dihydropteridine + ATP => 2-Amino-4-hydroxy-6-hydroxymethyl-7,8-dihydropteridine diphosphate + AMP + H+  (cytosol)
   Genes: 766147.3.143.peg

13. Meso-diaminopimelate D-dehydrogenase, EC 1.4.1.16
   meso-2,6-Diaminoheptanedioate + H2O + NADP+ <=> H+ + L-2-Amino-6-oxopimelate + NADPH + Ammonium  (cytosol)
   Genes: 766147.3.3425.peg or 766147.3.3426.peg

14. Dihydroneopterin triphosphate pyrophosphatase, EC 3.6.1.-
   7,8-dihydroneopterin 3-triphosphate(4-) + H2O => Dihydroneopterin monophosphate + H+ + Diphosphate  (cytosol)

15. Dihydroneopterin monophosphate dephosphorylase, EC 3.6.1.-
   Dihydroneopterin monophosphate + H2O => Dihydroneopterin + phosphate  (cytosol)

16. 5-Formethyltetrahydrofolate Cyclo-Ligase, EC 6.3.3.2
   5-formyltetrahydrofolate(2-) + ATP => ADP + 5,10-Methenyltetrahydrofolate + phosphate  (cytosol)
   Genes: SFK227_RS17685

17. Methenyltetrahydrofolate Cyclohydrolase, EC 3.5.4.9
   H2O + 5,10-Methenyltetrahydrofolate <=> 10-Formyltetrahydrofolate + H+  (cytosol)
   Genes: SFK227_RS03705 and SFK227_RS03705

18. formyltetrahydrofolate deformylase, EC 3.5.1.10
   10-Formyltetrahydrofolate + H2O => Formate + H+ + 5,6,7,8-Tetrahydrofolate  (cytosol)
   Genes: SFK227_RS06770

19. Methylenetetrahydrofolate Dehydrogenase (NADP), EC 1.5.1.5
   5,10-Methylenetetrahydrofolate + NADP+ <=> 5,10-Methenyltetrahydrofolate + NADPH  (cytosol)
   Genes: SFK227_RS03705 and SFK227_RS03705

20. methylenetetrahydrofolate reductase NADPH2, EC 1.5.1.20
   5-Methyltetrahydrofolate + NADP+ <=> 2 H+ + 5,10-Methylenetetrahydrofolate + NADPH  (cytosol)
   Genes: SFK227_RS19895

21. GTP 7, 8-8, 9-Dihydrolase, EC 3.5.4.16
   GTP + H2O => Formamidopyrimidine nucleoside triphosphate  (cytosol)
   Genes: SFK227_RS13185

22. Formamidopyrimidine Nucleoside Triphosphate 7, 8-8, 9-Dihydrolase, EC 3.5.4.16
   Formamidopyrimidine nucleoside triphosphate + H2O => 2,5-Diaminopyrimidine nucleoside triphosphate + Formate + H+  (cytosol)
   Genes: SFK227_RS13185

23. GTP 7, 8-8, 9-Dihydrolase, EC 3.5.4.16
   2,5-Diaminopyrimidine nucleoside triphosphate => 2,5-Diamino-6-(5-triphosphoryl-3,4-trihydroxy-2-oxopentyl)- amino-4-oxopyrimidine  (cytosol)
   Genes: SFK227_RS13185

24. 2-Amino-4-Hydroxy-6- (Erythro-1, 2, 3-Trihydroxypropyl) Dihydropteridine Triphosphate 7, 8-8, 9-Dihydrolase, EC 3.5.4.16
   7,8-dihydroneopterin 3-triphosphate(4-) + H2O => 2,5-Diamino-6-(5-triphosphoryl-3,4-trihydroxy-2-oxopentyl)- amino-4-oxopyrimidine  (cytosol)
   Genes: SFK227_RS13185

Subsystem: Folate metabolism